# Streptomycin biosynthesis - Helicobacter pylori OK310
KEGG pathway hpyl00521
Organism: Helicobacter pylori OK310 (Prokaryotes > Bacteria > Campylobacterota > Helicobacter)
Projected from a reference pathway through KEGG orthologs, so not all of it need apply to this organism.
Class: Metabolism > Biosynthesis of other secondary metabolites

Reactions:
* D-Glucose 1-phosphate <=> D-Glucose 6-phosphate (R08639, EC 5.4.2.2). Catalysed by phosphomannomutase / phosphoglucomutase: algC (HPOK310_1168).
* D-Glucose => D-Glucose 6-phosphate. ATP + D-Glucose <=> ADP + D-Glucose 6-phosphate (R00299, EC 2.7.1.2). Catalysed by glucokinase: glk (HPOK310_0999).
